beta-Lactam resistance - Streptococcus pyogenes Manfredo (serotype M5)
KEGG pathway spf01501
Organism: Streptococcus pyogenes Manfredo (serotype M5) (Prokaryotes > Bacteria > Bacilli > Streptococcus)
Genes are placed on KEGG's reference pathway by orthology. The organism may not use every step.
Class: Human Diseases > Drug resistance: antimicrobial

[Interactions and regulation (reference wiring, genes placed by orthology)]
- Key: -> activation, -| inhibition, => induced expression, =| repressed expression, --- binding, -+- dissociation, ..> indirect effect, -/- lost interaction, ... state change.
- SpyM50010 [ampC] -| beta-Lactam antibiotics
- beta-Lactam antibiotics -| pbp1A; pbp1B; pbp2A; pbpX
- beta-Lactam antibiotics -> SpyM50227 [oppA] group (SpyM50227 [oppA], SpyM50228 [oppB], SpyM50229 [oppC], SpyM50230 [oppD], SpyM50231 [oppF]) (indirect effect)

[Genes]
- SpyM50010: putative exported protein [K01467; EC 3.5.2.6]
- SpyM50227: putative extracellular oligopeptide-binding protein [K15580]
- SpyM50228: putative oligopeptide transporter permease protein [K15581]
- SpyM50229: putative oligopeptide transporter permease protein [K15582]
- SpyM50230: putative oligopeptide transporter ATP-binding protein [K15583]
- SpyM50231: putative oligopeptide transporter ATP-binding protein [K10823]
- pbp1A (SpyM50436): putative penicillin-binding protein 1A [K05366; EC 2.4.99.28, 3.4.16.4]
- pbp1B (SpyM50080): putative penicillin-binding protein 1B [K03693]
- pbp2A (SpyM51715): penicillin-binding protein 2a [K12555; EC 2.4.99.28, 3.4.16.4]
- pbpX (SpyM50425): putative penicillin binding protein 2x [K12556]
